Pathway: Vibrio cholerae infection - Vibrio cholerae O49 1154-74
KEGG pathway vcx05110
Organism: Vibrio cholerae O49 1154-74 (Prokaryotes > Bacteria > other Gammaproteobacteria > Vibrio)
Genes are placed on KEGG's reference pathway by orthology. The organism may not use every step.
Class: Human Diseases > Infectious disease: bacterial

[Interactions and regulation (reference wiring, genes placed by orthology)]
  hlyA activates Cl- by phosphorylation.

[Genes]
  hap (VAA049_2123): hemagglutinin/proteinase [K08604; EC 3.4.24.25]
  hlyA (VAA049_1702): hemolysin [K10948]
  VAA049_1356: RTX toxin RtxA [K10953]
  VAA049_2374: zonular occludens toxin family protein [K10954]
